One subsystem of AGORA2 Acinetobacter baumannii AB 2008 23 01 01 7, a genome-scale metabolic model of Acinetobacter baumannii AB 2008 23 01 01 7, version 2.01: 12 reactions and 12 genes.

1. adenylsuccinate lyase, EC 4.3.2.2
   N6-(1,2-Dicarboxyethyl)-AMP ⇌ AMP + Fumarate  (cytosol)
   Genes: B757_RS0113050
   Rhea 16856; KEGG R01083; MetaNetX MNXR95493

2. adenylosuccinate lyase, EC 4.3.2.2
   (S)-2-[5-Amino-1-(5-phospho-D-ribosyl)imidazole-4-carboxamido]succinate ⇌ 5-Amino-1-(5-Phospho-D-ribosyl)imidazole-4-carboxamide + Fumarate  (cytosol)
   Genes: B757_RS0113050
   MetaNetX MNXR95494

3. Phosphoribosylaminoimidazolecarboxamide Formyltransferase, EC 2.1.2.3
   10-Formyltetrahydrofolate + 5-Amino-1-(5-Phospho-D-ribosyl)imidazole-4-carboxamide ⇌ 5-Formamido-1-(5-phospho-D-ribosyl)imidazole-4-carboxamide + 5,6,7,8-Tetrahydrofolate  (cytosol)
   Genes: 1221261.3.2113_12.peg
   Rhea 22195; KEGG R04560; MetaNetX MNXR95639

4. IMP Cyclohydrolase, EC 2.1.2.3, 3.5.4.10
   Water + IMP ⇌ 5-Formamido-1-(5-phospho-D-ribosyl)imidazole-4-carboxamide  (cytosol)
   Genes: 1221261.3.2113_12.peg
   Rhea 18448; KEGG R01127; MetaNetX MNXR100783

5. Glutamine Phosphoribosyldiphosphate Amidotransferase, EC 2.4.2.14
   L-glutamine + Water + 5-Phospho-alpha-D-ribose 1-diphosphate → L-glutamate + Diphosphate + 5-Phospho-beta-D-ribosylamine  (cytosol)
   Genes: 1221261.3.365.peg
   Rhea 14908; KEGG R01072; MetaNetX MNXR100287

6. phosphoribosylglycinamide synthetase, EC 6.3.4.13
   ATP + Glycine + 5-Phospho-beta-D-ribosylamine → ADP + N1-(5-Phospho-D-ribosyl)glycinamide + proton + hydrogenphosphate  (cytosol)
   Genes: 1221261.3.2114.peg
   MetaNetX MNXR69784

7. phosphoribosylglycinamide formyltransferase, irreversible, EC 2.1.2.2
   10-Formyltetrahydrofolate + N1-(5-Phospho-D-ribosyl)glycinamide → N2-Formyl-N1-(5-phospho-D-ribosyl)glycinamide + proton + 5,6,7,8-Tetrahydrofolate  (cytosol)
   Genes: 1221261.3.226_4.peg or 1221261.3.2673_3.peg
   MetaNetX MNXR2551

8. Phosphoribosylformylglycinamidine Synthase, EC 6.3.5.3
   ATP + N2-Formyl-N1-(5-phospho-D-ribosyl)glycinamide + L-glutamine + Water → ADP + 2-(Formamido)-N1-(5-phospho-D-ribosyl)acetamidine + L-glutamate + proton + hydrogenphosphate  (cytosol)
   Genes: 1221261.3.2651_5_6.peg or 1221261.3.2651_5_6.peg
   MetaNetX MNXR103165

9. phosphoribosylaminoimidazole synthase, EC 6.3.3.1
   ATP + 2-(Formamido)-N1-(5-phospho-D-ribosyl)acetamidine → ADP + 5-amino-1-(5-phospho-D-ribosyl)imidazole + 2 proton + hydrogenphosphate  (cytosol)
   Genes: 1221261.3.2672_8.peg
   MetaNetX MNXR103157

10. Phosphoribosylaminoimidazole carboxylase, EC 4.1.1.21
   5-amino-1-(5-phospho-D-ribosyl)imidazole + ATP + Bicarbonate → 5-amino-1-(5-phospho-D-ribosyl)imidazole-4-carboxylate + ADP + proton + hydrogenphosphate  (cytosol)
   Genes: 1221261.3.2382_22.peg or 1221261.3.2383_9.peg
   MetaNetX MNXR79878

11. phosphoribosylaminoimidazolesuccinocarboxamide synthase, EC 6.3.2.6
   5-amino-1-(5-phospho-D-ribosyl)imidazole-4-carboxylate + L-aspartate + ATP → (S)-2-[5-Amino-1-(5-phospho-D-ribosyl)imidazole-4-carboxamido]succinate + ADP + proton + hydrogenphosphate  (cytosol)
   Genes: 1221261.3.1461_10.peg
   MetaNetX MNXR103158

12. GAR transformylase-T, EC 2.1.2.-
   ATP + Formate + N1-(5-Phospho-D-ribosyl)glycinamide → ADP + N2-Formyl-N1-(5-phospho-D-ribosyl)glycinamide + proton + hydrogenphosphate  (cytosol)
   Genes: B757_RS0101190
   MetaNetX MNXR2552

Subsystem: Purine synthesis